Cyanoamino acid metabolism - Burkholderia humptydooensis 2002721687
KEGG pathway bul00460
Organism: Burkholderia humptydooensis 2002721687 (Prokaryotes > Bacteria > Betaproteobacteria > Burkholderia)
The steps and any description are KEGG's general ones. This genome's genes are matched to them by orthology.
Class: Metabolism > Metabolism of other amino acids

## Reactions
- alpha-Aminopropiononitrile => Alanine. alpha-Aminopropiononitrile + 2 H2O <=> Alanine + Ammonia (R03542, EC 3.5.5.1). Catalysed by nitrilase: BW21_537.
- gamma-Amino-gamma-cyanobutanoate => Glutamate. gamma-Amino-gamma-cyanobutanoate + 2 H2O <=> Glutamate + Ammonia (R01887, EC 3.5.5.1). Catalysed by nitrilase: BW21_537.
- L-Asparagine => L-Aspartate. L-Asparagine + H2O <=> L-Aspartate + Ammonia (R00485, EC 3.5.1.1). Catalysed by L-asparaginase: BW21_1746; L-asparaginase / beta-aspartyl-peptidase: BW21_5796.
- 3-Cyano-L-alanine => gamma-Glutamyl-beta-cyanoalanine. 3-Cyano-L-alanine + L-Glutamate <=> gamma-Glutamyl-beta-cyanoalanine + H2O (R03970, EC 2.3.2.2). Catalysed by gamma-glutamyltranspeptidase / glutathione hydrolase: BW21_3243, ggt (BW21_3467), ggt (BW21_5770).
- 3-Aminopropiononitrile => gamma-Glutamyl-beta-aminopropiononitrile. 3-Aminopropiononitrile + L-Glutamate <=> gamma-Glutamyl-beta-aminopropiononitrile + H2O (R03971, EC 2.3.2.2). Catalysed by gamma-glutamyltranspeptidase / glutathione hydrolase: BW21_3243, ggt.
- Dhurrin => (S)-4-Hydroxymandelonitrile. Dhurrin + H2O <=> (S)-4-Hydroxymandelonitrile + beta-D-Glucose (R10035, EC 3.2.1.21). Catalysed by beta-glucosidase: BW21_2946, BW21_3675.
- Glycine <=> L-Serine. 5,10-Methylenetetrahydrofolate + Glycine + H2O <=> Tetrahydrofolate + L-Serine (R00945, EC 2.1.2.1). Catalysed by glycine hydroxymethyltransferase: glyA2 (BW21_5058), BW21_942.
- Prunasin => Mandelonitrile. Prunasin + H2O <=> Mandelonitrile + D-Glucose (R02558, EC 3.2.1.21). Catalysed by beta-glucosidase: BW21_2946, BW21_3675.
- Amygdalin => Prunasin. Prunasin + D-Glucose <=> Amygdalin + H2O (R02985, EC 3.2.1.21). Catalysed by beta-glucosidase: BW21_2946, BW21_3675.
- Lotaustralin => (2R)-2-Hydroxy-2-methylbutanenitrile. Lotaustralin + H2O <=> (2R)-2-Hydroxy-2-methylbutanenitrile + beta-D-Glucose (R10039, EC 3.2.1.21). Catalysed by beta-glucosidase: BW21_2946, BW21_3675.
- Linamarin => Acetone cyanohydrin. Linamarin + H2O <=> Acetone cyanohydrin + beta-D-Glucose (R10040, EC 3.2.1.21). Catalysed by beta-glucosidase: BW21_2946, BW21_3675.
